Pathway: Degradation of flavonoids - Rhodopseudomonas palustris BisA53
KEGG pathway rpe00946
Organism: Rhodopseudomonas palustris BisA53 (Prokaryotes > Bacteria > Alphaproteobacteria > Rhodopseudomonas)
The steps and any description are KEGG's general ones. This genome's genes are matched to them by orthology.
Class: Metabolism > Biosynthesis of other secondary metabolites

[Reactions]
Daidzin => Daidzein. Daidzin + H2O <=> Daidzein + beta-D-Glucose (R13051, EC 3.2.1.21). Catalysed by beta-glucosidase: RPE_4619.
Genistin => Genistein. Genistin + H2O <=> Genistein + beta-D-Glucose (R13052, EC 3.2.1.21). Catalysed by beta-glucosidase: RPE_4619.
Isoquercitrin => Quercetin. Isoquercitrin + H2O <=> Quercetin + beta-D-Glucose (R13065, EC 3.2.1.21). Catalysed by beta-glucosidase: RPE_4619.
Naringenin 7-O-beta-D-glucoside => Naringenin. Naringenin 7-O-beta-D-glucoside + H2O <=> Naringenin + beta-D-Glucose (R13081, EC 3.2.1.21). Catalysed by beta-glucosidase: RPE_4619.
